One subsystem of model (LewisLabUCSD/iCHO3K), a genome-scale metabolic model of an organism or community that the file does not name: 76 reactions and 56 genes.

- 3'-Phosphoadenosine 5'-phosphosulfate; (2R,3S,4R,5R)-5-(6-amino-9H-purin-9-yl)-4-hydroxy-2-({[(sulfonatooxy)phosphinato]oxy}methyl)oxolan-3-yl phosphate + Digalactosylceramide → H+ + adenosine 3',5'-bismonophosphate(4-) + Digalactosylceramidesulfate in the Golgi apparatus. Galactosylceramide sulfotransferase (EC 2.8.2.11), encoded by 100756367.
- H2O + (2S,3R)-2-azaniumyl-3-hydroxyoctadecyl phosphate → phosphate + sphinganine(1+) in the endoplasmic reticulum. sphingoid base-phosphate phosphatase (sphinganine 1-phosphatase), endoplasmic reticulum (EC 3.1.3, 3.1.3.-, 3.1.3.4), encoded by 100766871.
- H2O + sphingosine 1-phosphate(1-) → phosphate + sphingosine(1+) in the endoplasmic reticulum. sphingoid base-phosphate phosphatase (sphinganine 1-phosphatase), endoplasmic reticulum (EC 3.1.3.4), encoded by 100766871.
- H+ + L-serine + Palmitoyl-CoA (n-C16:0CoA) → CoA + CO2 + (2S)-1-hydroxy-3-oxooctadecan-2-aminium in the cytosol. serine C-palmitoyltransferase (EC 2.3.1.50), encoded by 100689326 and 100689415.
- H+ + NADPH(-4) + (2S)-1-hydroxy-3-oxooctadecan-2-aminium → NADP(-3) + sphinganine(1+) in the cytosol. 3-Dehydrosphinganine reductase (EC 1.1.1.102), encoded by 100774578.
- NADP(-3) + dihydroceramide → H+ + NADPH(-4) + N-acylsphingosine in the cytosol. dihydroceramide desaturase, encoded by (100753569) or (100771298).
- N-acylsphingosine + Phosphatidylcholine → sphingomyelin betaine + diglyceride in the cytosol. Sphingomyelin synthase (cho), encoded by (100766719) or (100760913).
- H2O + sphingomyelin betaine → H+ + N-acylsphingosine + choline phosphate(1-) in the cytosol. sphingomyelin phosphodiesterase, encoded by (100753418) or (100771550).
- S-Adenosyl-L-methionine + Phosphodimethylethanolamine ⇌ choline phosphate(1-) + S-Adenosyl-L-homocysteine in the cytosol. S-Adenosyl-L-methionine:phosphodimethylethanolamine N-methyltransferase Glycerophospholipid metabolism EC:2.1.1.103, no gene assigned.
- S-Adenosyl-L-methionine + N-methylethanolaminium phosphate(1-) ⇌ 2 H+ + S-Adenosyl-L-homocysteine + Phosphodimethylethanolamine in the cytosol. S-Adenosyl-L-methionine:methylethanolamine phosphate N-methyltransferase Glycerophospholipid metabolism EC:2.1.1.103, no gene assigned.
- UDPglucose + N-acylsphingosine → H+ + UDP + D-glucosyl-N-acylsphingosine in the cytosol. Ceramide glucosyltransferase (EC 2.4.1.80), encoded by 100689432.
- H2O + D-glucosyl-N-acylsphingosine → D-glucose + N-acylsphingosine in the cytosol. Glucosylceramidase, encoded by (100756635) or (100772646).
- ATP(4-) + N-acylsphingosine → H+ + ADP(3-) + ceramide 1-phosphate(2-) in the cytosol. Ceramide kinase, encoded by 100763715.
- H2O + sphingomyelin betaine → sphingosylphosphorylcholine + R total in the cytosol. sphingomyelin deacylase, no gene assigned.
- H2O + sphingosylphosphorylcholine → H+ + sphingosine(1+) + choline phosphate(1-) in the cytosol. sphingomyelinase, no gene assigned.
- ATP(4-) + sphingosine(1+) → H+ + ADP(3-) + sphingosine 1-phosphate(1-) in the cytosol. sphingosine kinase 2 (EC 2.7.1.91), encoded by (100774790) or (100762053).
- sphingosine 1-phosphate(1-) → O-phosphonatoethanaminium(1-) + Hexadecenal in the cytosol. sphinganine-1-phosphate palmitaldehyde-lyase Sphingolipid metabolism EC:4.1.2.27, no gene assigned.
- H+ + NADPH(-4) + Hexadecenal → NADP(-3) + hexadecanal in the cytosol. hexadecanal:NADP+ delta2-oxidoreductase EC:1.3.1.27, no gene assigned.
- R total Coenzyme A + sphinganine(1+) → H+ + CoA + dihydroceramide in the cytosol. dihydrosphingosine N-acyltransferase, encoded by 100770521.
- dihydroceramide + FAD → N-acylsphingosine + FADH2 in the cytosol. dihydroceramide desaturase, no gene assigned.
- O2 + H+ + NADH(2-) + dihydroceramide → NAD(1-) + 2 H2O + N-acylsphingosine in the cytosol. RE2675, encoded by 100753569.
- ATP(4-) + sphinganine(1+) → H+ + ADP(3-) + (2S,3R)-2-azaniumyl-3-hydroxyoctadecyl phosphate in the cytosol. sphingolipid long chain base kinase (sphinganine) (EC 2.7.1.91), encoded by (100774790) or (100762053).
- H2O + (2S,3R)-2-azaniumyl-3-hydroxyoctadecyl phosphate → phosphate + sphinganine(1+) in the cytosol. 3-sn-phosphatidate phosphohydrolase Sphingolipid metabolism EC:3.1.3.4, no gene assigned.
- H2O + sphingomyelin betaine → H+ + choline phosphate(1-) + N-acylsphingosine in the Golgi apparatus. sphingomyelin phosphodiesterase 3, neutral membrane (neutral sphingomyelinase II), encoded by 100755276.
- H2O + sphingomyelin betaine → N-acylsphingosine + choline phosphate(1-) + H+ in the lysosome. sphingomyelin phosphodiesterase 3, neutral membrane (neutral sphingomyelinase II), encoded by 100760557.
- H2O + N-acylsphingosine → R total + sphingosine(1+) in the lysosome. N-acylsphingosine amidohydrolase, encoded by 100771068.
- N-acylsphingosine + UDPglucose → H+ + UDP + D-glucosyl-N-acylsphingosine in the endoplasmic reticulum. Ceramide glucosyltransferase, no gene assigned.
- H2O + sulfatide galactocerebroside → D-galactosyl-N-acylsphingosine + H+ + sulfate in the lysosome. Arylsulfatase A, encoded by 100754567.
- H2O + D-galactosyl-N-acylsphingosine → D-Galactose + N-acylsphingosine in the lysosome. Galactocerebrosidase, encoded by 100751905.
- UDP-D-galactose(2-) + D-glucosyl-N-acylsphingosine → H+ + UDP + galactosyl glucosyl ceramide in the Golgi apparatus. UDP-GlcNAc:betaGal beta-1,3-N-acetylglucosaminyltransferase 3, Golgi apparatus, encoded by 100773213.
- UDP-D-galactose(2-) + galactosyl glucosyl ceramide → H+ + UDP + trihexosyl ceramide in the Golgi apparatus. Lactosylceramide 4-alpha-galactosyltransferase, encoded by 100770462.
- UDP-N-acetyl-D-galactosamine(2-) + trihexosyl ceramide → H+ + UDP + globoside in the Golgi apparatus. Beta-1,3-galactosyltransferase 3, encoded by 100756438.
- UDP-D-galactose(2-) + globoside → H+ + UDP + galactosylgloboside in the Golgi apparatus. Beta-1,3-galactosyltransferase 5, encoded by 100755714.
- UDP-N-acetyl-alpha-D-glucosamine(2-) + galactosylgloboside → H+ + UDP + GlcNAc-Gal globoside in the Golgi apparatus. UDP-GlcNAc:betaGal beta-1,3-N-acetylglucosaminyltransferase 3, Golgi apparatus, encoded by (100774815) or (100760161) or (100764057).
- UDP-D-galactose(2-) + GlcNAc-Gal globoside → H+ + UDP + Gal-GlcNAc-Gal globoside in the Golgi apparatus. UDP-GlcNAc:betaGal beta-1,3-N-acetylglucosaminyltransferase 3, Golgi apparatus, encoded by (100689430) or (100689434) or (100689346) or (100689435).
- GDP-L-fucose(2-) + galactosylgloboside → H+ + GDP + fucosyl galactosylgloboside in the Golgi apparatus. Galactoside 2-alpha-L-fucosyltransferase 1, encoded by (100757047) or (100751185).
- CMP-N-acetyl-beta-neuraminate(2-) + galactosylgloboside → H+ + CMP + sialyl galactosylgloboside in the Golgi apparatus. Beta-galactoside alpha-2,3-sialyltransferase, Golgi apparatus, encoded by 100767717.
- CMP-N-acetyl-beta-neuraminate(2-) + sialyl galactosylgloboside → H+ + CMP + sialyl (1,3) sialyl (2,6) galactosylgloboside in the Golgi apparatus. Alpha-N-acetylgalactosaminide alpha-2,6-sialyltransferase 2, no gene assigned.
- CMP-N-acetyl-beta-neuraminate(2-) + sialyl galactosylgloboside → H+ + CMP + sialyl (2,3) sialyl (2,6) galactosylgloboside in the Golgi apparatus. Alpha-N-acetylgalactosaminide alpha-2,6-sialyltransferase 2, no gene assigned.
- CMP-N-acetyl-beta-neuraminate(2-) + sialyl galactosylgloboside → H+ + CMP + disialyl galactosylgloboside in the Golgi apparatus. Beta-galactoside alpha-2,3-sialyltransferase, encoded by 100768920.
- UDP-N-acetyl-D-galactosamine(2-) + globoside → H+ + UDP + alpha GalNAc globoside in the Golgi apparatus. globoside alpha-1,3-N-acetylgalactosaminyltransferase 1, encoded by 100771256.
- UDP-N-acetyl-D-galactosamine(2-) + galactosyl glucosyl ceramide → H+ + UDP + GA2 in the Golgi apparatus. Beta-1,4 N-acetylgalactosaminyltransferase, encoded by 100764682.
- CMP-N-acetyl-beta-neuraminate(2-) + GA2 → H+ + CMP + GM2alpha in the Golgi apparatus. Alpha-N-acetylgalactosaminide alpha-2,6-sialyltransferase 2, no gene assigned.
- UDP-D-galactose(2-) + GM2alpha → H+ + UDP + GM1alpha in the Golgi apparatus. UDP-GlcNAc:betaGal beta-1,3-N-acetylglucosaminyltransferase 3, Golgi apparatus, encoded by 100751197.
- CMP-N-acetyl-beta-neuraminate(2-) + GM1alpha → H+ + CMP + GD1beta in the Golgi apparatus. Alpha-N-acetylgalactosaminide alpha-2,6-sialyltransferase 2, no gene assigned.
- UDP-D-galactose(2-) + GA2 → H+ + UDP + gibberellin A1(1-) in the Golgi apparatus. Beta-1,3-galactosyltransferase 4, encoded by 100751197.
- CMP-N-acetyl-beta-neuraminate(2-) + gibberellin A1(1-) → H+ + CMP + GM1b in the Golgi apparatus. CMP-N-acetylneuraminate-beta-galactosamide-alpha-2,3-sialyltransferase, Golgi apparatus, encoded by 100767717.
- CMP-N-acetyl-beta-neuraminate(2-) + GM1b → H+ + CMP + N-acetylneuraminosyl-D-galactosyl-N-acetyl-D-galactosaminyl-(N-acetylneuraminosyl)-D-galactosyl-D-glucosylceramide dianion in the Golgi apparatus. Alpha-N-acetylgalactosaminide alpha-2,6-sialyltransferase 3, encoded by (100762285) or (100757138) or (100759381).
- CMP-N-acetyl-beta-neuraminate(2-) + N-acetylneuraminosyl-D-galactosyl-N-acetyl-D-galactosaminyl-(N-acetylneuraminosyl)-D-galactosyl-D-glucosylceramide dianion → H+ + CMP + GT1aalpha in the Golgi apparatus. Alpha-N-acetylgalactosaminide alpha-2,6-sialyltransferase 2, no gene assigned.
- CMP-N-acetyl-beta-neuraminate(2-) + GT1aalpha → H+ + CMP + GQ1balpha in the Golgi apparatus. Alpha-N-acetylgalactosaminide alpha-2,6-sialyltransferase 2, encoded by 100768920.
- CMP-N-acetyl-beta-neuraminate(2-) + N-acetylneuraminosyl-D-galactosyl-N-acetyl-D-galactosaminyl-(N-acetylneuraminosyl)-D-galactosyl-D-glucosylceramide dianion → H+ + CMP + GT1a in the Golgi apparatus. Beta-galactoside alpha-2,3-sialyltransferase, encoded by 100750766.
- CMP-N-acetyl-beta-neuraminate(2-) + GM1b → H+ + CMP + GD1c in the Golgi apparatus. Beta-galactoside alpha-2,3-sialyltransferase, encoded by 100750766.
- CMP-N-acetyl-beta-neuraminate(2-) + galactosyl glucosyl ceramide → H+ + CMP + alpha-N-acetylneuraminosyl-(2->3)-beta-D-galactosyl-(1->4)-beta-D-glucosylceramide(1-); GM3 in the Golgi apparatus. Lactosylceramide alpha-2,3-sialyltransferase, Golgi apparatus, encoded by 100754838.
- UDP-N-acetyl-D-galactosamine(2-) + alpha-N-acetylneuraminosyl-(2->3)-beta-D-galactosyl-(1->4)-beta-D-glucosylceramide(1-); GM3 → H+ + UDP + N-acetyl-beta-D-galactosaminyl-(1->4)-[alpha-N-acetylneuraminosyl-(2->3)]-beta-D-galactosyl-beta-D-glucosyl-(1<->1)-ceramide anion in the Golgi apparatus. Beta-1,4 N-acetylgalactosaminyltransferase, encoded by 100764682.
- UDP-D-galactose(2-) + N-acetyl-beta-D-galactosaminyl-(1->4)-[alpha-N-acetylneuraminosyl-(2->3)]-beta-D-galactosyl-beta-D-glucosyl-(1<->1)-ceramide anion → H+ + UDP + ganglioside GM1 in the Golgi apparatus. Beta-1,3-galactosyltransferase 4, encoded by 100751197.
- CMP-N-acetyl-beta-neuraminate(2-) + ganglioside GM1 → H+ + CMP + N-acetylneuraminosyl-D-galactosyl-N-acetyl-D-galactosaminyl-(N-acetylneuraminosyl)-D-galactosyl-D-glucosylceramide dianion in the Golgi apparatus. CMP-N-acetylneuraminate-beta-galactosamide-alpha-2,3-sialyltransferase, Golgi apparatus, encoded by 100767717.
- CMP-N-acetyl-beta-neuraminate(2-) + alpha-N-acetylneuraminosyl-(2->3)-beta-D-galactosyl-(1->4)-beta-D-glucosylceramide(1-); GM3 → H+ + CMP + GD3 in the Golgi apparatus. Beta-galactoside alpha-2,3-sialyltransferase, encoded by 100768920.
- CMP-N-acetyl-beta-neuraminate(2-) + GD3 → H+ + CMP + GT3 in the Golgi apparatus. Beta-galactoside alpha-2,3-sialyltransferase, encoded by 100750766.
- UDP-N-acetyl-D-galactosamine(2-) + GT3 → H+ + UDP + GT2 in the Golgi apparatus. Beta-1,4 N-acetylgalactosaminyltransferase, encoded by 100764682.
- UDP-D-galactose(2-) + GT2 → H+ + UDP + GT1c in the Golgi apparatus. Beta-1,3-galactosyltransferase 4, encoded by 100751197.
- CMP-N-acetyl-beta-neuraminate(2-) + GT1c → H+ + CMP + GQ1c in the Golgi apparatus. Alpha-N-acetylgalactosaminide alpha-2,6-sialyltransferase 2, encoded by (100754088) or (100767717).
- CMP-N-acetyl-beta-neuraminate(2-) + GQ1c → H+ + CMP + GP1c in the Golgi apparatus. Alpha-N-acetylgalactosaminide alpha-2,6-sialyltransferase 2, encoded by 100764454.
- CMP-N-acetyl-beta-neuraminate(2-) + GQ1c → H+ + CMP + GP1c alpha in the Golgi apparatus. Beta-galactoside alpha-2,3-sialyltransferase, encoded by 100759381.
- GT3 + Acetyl-CoA → CoA + 9-O-Acetylated GT3 in the Golgi apparatus. Ganglioside O-acetylation, encoded by 100756415.
- UDP-N-acetyl-D-galactosamine(2-) + GD3 → H+ + UDP + GD2 in the Golgi apparatus. Beta-1,4 N-acetylgalactosaminyltransferase, encoded by 100764682.
- UDP-D-galactose(2-) + GD2 → H+ + UDP + GD1b in the Golgi apparatus. Beta-1,3-galactosyltransferase 4, encoded by 100751197.
- CMP-N-acetyl-beta-neuraminate(2-) + GD1b → H+ + CMP + GT1b in the Golgi apparatus. CMP-N-acetylneuraminate-beta-galactosamide-alpha-2,3-sialyltransferase, Golgi apparatus, encoded by 100767717.
- CMP-N-acetyl-beta-neuraminate(2-) + GT1b → H+ + CMP + GQ1balpha in the Golgi apparatus. sialytransferase 7 ((alpha-N-acetylneuraminyl 2,3-betagalactosyl-1,3)-N-acetyl galactosaminide alpha-2,6-sialytransferase) F, encoded by 100757138.
- CMP-N-acetyl-beta-neuraminate(2-) + GT1b → H+ + CMP + GQ1b in the Golgi apparatus. Beta-galactoside alpha-2,3-sialyltransferase, encoded by 100750766.
- GD3 + Acetyl-CoA → CoA + 9-O-Acetylated GD3 in the Golgi apparatus. Ganglioside O-acetylation, encoded by 100756415.
- 3'-Phosphoadenosine 5'-phosphosulfate; (2R,3S,4R,5R)-5-(6-amino-9H-purin-9-yl)-4-hydroxy-2-({[(sulfonatooxy)phosphinato]oxy}methyl)oxolan-3-yl phosphate + D-galactosyl-N-acylsphingosine → H+ + adenosine 3',5'-bismonophosphate(4-) + sulfatide galactocerebroside in the Golgi apparatus. Galactosylceramide sulfotransferase, encoded by 100756367.
- H2O + Digalactosylceramide → D-Galactose + D-galactosyl-N-acylsphingosine in the lysosome. galactosidase, alpha, encoded by 100752709.
- H2O + galactosyl glucosyl ceramide → D-Galactose + D-glucosyl-N-acylsphingosine in the lysosome. Beta-galactosidase, encoded by (100753973 and 100767446 and 100689373 and 100772055) or (100767446 and 100772055).
- H2O + D-glucosyl-N-acylsphingosine → D-glucose + N-acylsphingosine in the lysosome. Glucosylceramidase, encoded by 100756635.
- H+ + UDP + alpha GalNAc globoside → UDP-N-acetyl-D-galactosamine(2-) + globoside in the lysosome. N-acetylgalactosaminidase, alpha-, encoded by 100751670.
- H2O + sphingosine 1-phosphate(1-) → H+ + Hexadecanoate (n-C16:0) + O-phosphonatoethanaminium(1-) in the endoplasmic reticulum. Sphingosine-1-phosphate lyase, encoded by 100761441.

Genes: 100771068, 100774815, 100760161, 100764057, 100689430, 100689434, 100689346, 100689435, 100751197, 100753569, 100771298, 100770521, 100757047, 100751185, 100756367, 100751905, 100756635, 100772646, 100766871, 100689326, 100689415, 100767717, 100774790, 100762053, 100755276, 100760557, 100753418, 100771550, 100766719, 100760913, 100768920, 100754088, 100764454, 100762285, 100757138, 100759381, 100750766, 100689432, 100774578, 100770462, 100754567, 100756438, 100755714, 100773213, 100763715, 100764682, 100756415, 100771256, 100752709, 100753973, 100767446, 100689373, 100772055, 100751670, 100761441, 100754838

Subsystem: SPHINGOLIPID METABOLISM